AGORA2 Mobiluncus mulieris FB024 16: Valine, leucine, and isoleucine metabolism
Organism: Mobiluncus mulieris FB024 16
15 reactions and 4 genes.
Reactions are grouped by the subsystem they have in other AGORA2 strains.

1. (R)-2,3-Dihydroxy-3-methylpentanoate:NADP+ oxidoreductase, EC 1.1.1.86
   (R)-2,3-Dihydroxy-3-methylpentanoate + NADP+ <=> (R)-3-Hydroxy-3-methyl-2-oxopentanoate + H+ + NADPH  (cytoplasm)
   Genes: HMPREF9278_RS10170

2. (S)-2-Aceto-2-hydroxybutanoate isomerase, EC 1.1.1.86, 5.4.99.3
   (S)-2-Aceto-2-hydroxybutanoate <=> (R)-3-Hydroxy-3-methyl-2-oxopentanoate  (cytoplasm)
   Genes: HMPREF9278_RS10170

3. 3-methylbutanoyl-CoA:enzyme N6-(dihydrolipoyl)lysine, EC 2.3.1.168
   dihydrolipoamide + Isovaleryl-CoA <=> S-(2-Methylbutanoyl)-dihydrolipoamide + CoA  (cytoplasm)
   Genes: HMPREF9278_RS10500

4. (S)-2-methylbutanoyl-CoA:enzyme N6-(dihydrolipoyl)lysine S-(2-methylbutanoyl)transferase, EC 2.3.1.168
   2-methylbutanoyl-CoA(4-) + dihydrolipoamide <=> S-(2-Methylbutanoyl)-dihydrolipoamide + CoA  (cytoplasm)
   Genes: HMPREF9278_RS10500

5. 2-methylpropanoyl-coa[c]:enzyme N6-(dihydrolipoyl)lysine, EC 2.3.1.168
   dihydrolipoamide + isobutyryl-CoA(4-) <=> S-(2-Methylpropanoyl)-dihydrolipoamide + CoA  (cytoplasm)
   Genes: HMPREF9278_RS10500

6. Isoleucine Transaminase, EC 2.6.1.42
   2-Oxoglutarate + L-isoleucine <=> 3-methyl-2-oxopentanoate + L-glutamate  (cytoplasm)
   Genes: HMPREF9278_RS10175

7. 2-oxoisovalerate dehydrogenase (acylating; 3-methyl-2-oxopentanoate), EC 1.2.1.25
   3-methyl-2-oxopentanoate + CoA + NAD+ => 2-methylbutanoyl-CoA(4-) + CO2 + NADH  (cytoplasm)

8. Leucine Transaminase, EC 2.6.1.42, 2.6.1.6, 2.6.1.67
   2-Oxoglutarate + L-leucine <=> 4-methyl-2-oxopentanoate + L-glutamate  (cytoplasm)
   Genes: HMPREF9278_RS10175

9. Valine Transaminase, EC 2.6.1.42, 2.6.1.6
   2-Oxoglutarate + L-valine <=> 3-methyl-2-oxobutanoate + L-glutamate  (cytoplasm)
   Genes: HMPREF9278_RS10175

10. ketol-acid reductoisomerase (2,3-dihydroxy-3-methylbutanoate), EC 1.1.1.86
   (R)-2,3-Dihydroxy-3-methylbutanoate + NADP+ <=> (S)-2-Acetolactate + H+ + NADPH  (cytoplasm)
   Genes: HMPREF9278_RS10170

11. 2-Acetolactate pyruvate-lyase (carboxylating), EC 2.2.1.6
   (S)-2-Acetolactate + Thiamine diphosphate <=> Hydroxy ethyl Thiamin diphosphate + Pyruvate  (cytoplasm)
   Genes: unknown gene and HMPREF9278_RS10165

12. (S)-2-Aceto-2-hydroxybutanoate pyruvate-lyase (carboxylating), EC 2.2.1.6
   2-Oxobutanoate + Hydroxy ethyl Thiamin diphosphate <=> (S)-2-Aceto-2-hydroxybutanoate + Thiamine diphosphate  (cytoplasm)
   Genes: unknown gene and HMPREF9278_RS10165

13. pyruvatethiamin diphosphate acetaldehydetransferase, EC 2.2.1.6
   H+ + Pyruvate + Thiamine diphosphate => CO2 + Hydroxy ethyl Thiamin diphosphate  (cytoplasm)
   Genes: HMPREF9278_RS10165 and unknown gene

14. (S)-2-Acetolactate isomerase, EC 5.4.99.3, 1.1.1.86
   (S)-2-Acetolactate <=> 2-Oxo-3-hydroxyisovalerate  (cytoplasm)
   Genes: HMPREF9278_RS10170

15. ketol-acid reductoisomerase (2,3-dihydroxy-3-methylbutanoate), EC 1.1.1.86
   (R)-2,3-Dihydroxy-3-methylbutanoate + NADP+ <=> 2-Oxo-3-hydroxyisovalerate + H+ + NADPH  (cytoplasm)
   Genes: HMPREF9278_RS10170

Genes: HMPREF9278_RS10170, HMPREF9278_RS10500, HMPREF9278_RS10165, HMPREF9278_RS10175